Glyoxylate and dicarboxylate metabolism in Homo sapiens
Subsystem of matlab (sysbiolux/ISB705MetabolicNetworkModeling), a genome-scale metabolic model of Homo sapiens. It holds 14 reactions and 29 genes.

1. Glycolate Dehydrogenase (NADP) (GLYCLTDy), EC 1.1.1.79
   H+ + NADPH + Glyoxylate → NADP+ + Glycolate  (cytosol)
   Genes: GRHPR
   Evidence: PMID 1252411, 15240345, 2689175

2. Glycolate Dehydrogenase (NADP), Mitochondrial (GLYCLTDym), EC 1.1.1.79
   H+ + NADPH + Glyoxylate → NADP+ + Glycolate  (mitochondrion)
   Evidence: PMID 1252411, 15240345, 15849464

3. Glycolate Oxidase, Peroxisome (GLYCTO1p), EC 1.1.3.15
   Oxygen + Glycolate → Hydrogen Peroxide + Glyoxylate  (peroxisome)
   Genes: HAO2 or HAO1 or HAO2
   Evidence: PMID 10777549, 4705431, 9038835

4. Glyoxylate Oxidase, Peroxisomal (GLXO2p), EC 1.1.3.15
   Oxygen + H2O + Glyoxylate → H+ + Hydrogen Peroxide + Oxalate  (peroxisome)
   Genes: HAO1 or HAO2 or HAO2
   Evidence: PMID 10777549, 4705431, 9038835

5. Hydroxypyruvate Decarboxylase (HPYRDC), EC 4.1.1.40
   H+ + 3-Hydroxypyruvate → CO2 + Glycolaldehyde  (cytosol)
   Evidence: PMID 3778681

6. D-Fructose 1-Phosphate D-Glyceraldehyde-3-Phosphate-Lyase (FBA4), EC 4.1.2.13
   D-Xylulose 1-Phosphate ⇌ Dihydroxyacetone Phosphate + Glycolaldehyde  (cytosol)
   Genes: ALDOA or ALDOB or ALDOA or ALDOC or ALDOA
   Evidence: PMID 2996495, 6284103, 6298387

7. Glycolaldehyde Dehydrogenase (GCALDD), EC 1.2.1.21
   H2O + NAD+ + Glycolaldehyde → 2 H+ + NADH + Glycolate  (cytosol)
   Genes: ALDH3A1 or ALDH9A1 or ALDH1A2 or ALDH3A2 or ALDH3B2 or ALDH1A2 or ALDH3B1 or ALDH1A1 or ALDH1A2 or ALDH7A1 or ALDH1A3
   Evidence: PMID 11434452

8. Hydroxypyruvate Decarboxylase, Mitochondria (HPYRDCm), EC 4.1.1.40
   H+ + 3-Hydroxypyruvate → CO2 + Glycolaldehyde  (mitochondrion)
   Evidence: PMID 3778681

9. Glycolaldehyde Dehydrogenase, Mitochondrial (GCALDDm), EC 1.2.1.3
   H2O + NAD+ + Glycolaldehyde → 2 H+ + NADH + Glycolate  (mitochondrion)
   Genes: ALDH6A1 or ALDH5A1 or ALDH4A1 or ALDH18A1 or ALDH2 or ALDH5A1 or ALDH1B1 or ALDH4A1
   Evidence: PMID 11434452, 9038835

10. Hydroxypyruvate Reductase (NADH) (HPYRR2x), EC 1.1.1.27
   3 H+ + NADH + 2 3-Hydroxypyruvate → NAD+ + 2 (S)-Glycerate  (cytosol)
   Genes: LDHC or LDHD or LDHB or LDHAL6A or (LDHB and LDHA) or LDHAL6B or LDHA or LDHD or LDHC
   Evidence: PMID 14635115, 5635456

11. Hydroxypyruvate Reductase (NADPH) (HPYRRy), EC 1.1.1.79
   H+ + NADPH + 3-Hydroxypyruvate → NADP+ + D-Glycerate  (cytosol)
   Genes: GRHPR
   Evidence: PMID 2689175, 9038835

12. Glycerate Kinase (GLYCK2), EC 2.7.1.31
   ATP + D-Glycerate → H+ + ADP + 2-Phospho-D-Glycerate  (cytosol)
   Evidence: PMID 9038835

13. Ketohexokinase (D-Xylulose) (KHK2), EC 2.7.1.3
   ATP + D-Xylulose → H+ + ADP + D-Xylulose 1-Phosphate  (cytosol)
   Genes: KHK or KHK
   Evidence: PMID 2996495, 6284103, 6298387

14. Glyoxylate Oxidase (GLXO1), EC 1.2.3.5
   H2O + NAD+ + Glyoxylate → 2 H+ + NADH + Oxalate  (cytosol)
   Genes: LDHA or UEVLD or (LDHB and LDHA) or LDHD or LDHAL6B or LDHB or LDHAL6A or LDHC or LDHD or LDHC
   Evidence: PMID 12768081, 9038835, 9604807, 9783918